Biotin metabolism in Brachyspira pilosicoli B2904
Subsystem of Path2Models BMID000000142415, a genome-scale metabolic model of Brachyspira pilosicoli B2904. It holds 11 reactions and 9 genes.
The model assigns no subsystems; reactions are grouped by the KEGG pathway of their KEGG reaction, so a group may be only a fragment of its pathway. Arrows are two-way because the pipeline did not curate directions.

- H(+) + AMP + Holo-[carboxylase] <-> biotinyl-5'-AMP + Apo-[carboxylase] in the intracellular. Biotinyl-5'-AMP:apo-[carboxylase] ligase (AMP-forming) (EC 6.3.4.10, 6.3.4.11, 6.3.4.15, 6.3.4.9), encoded by B2904_orf1697 or B2904_orf2181.
- H(+) + ATP + biotin <-> diphosphate(3-) + biotinyl-5'-AMP in the intracellular. biotin:CoA ligase (AMP-forming) (EC 6.2.1.11, 6.3.4.10, 6.3.4.11, 6.3.4.15, 6.3.4.9), encoded by B2904_orf1697 or B2904_orf2181.
- 2 H(+) + dethiobiotin(1-) + 2 S-adenosyl-L-methionine + 2 e(-) + a sulfur acceptor <-> biotin + 2 5'-deoxyadenosine + 2 L-methionine zwitterion in the intracellular. dethiobiotin:sulfur sulfurtransferase (EC 2.8.1.6), encoded by B2904_orf1819 or B2904_orf2182.
- 3 H(+) + dethiobiotin(1-) + ADP + phosphate <-> 7,8-diaminononanoate cation + CO(2) + ATP in the intracellular. 7,8-Diaminononanoate:carbon-dioxide cyclo-ligase (EC 6.3.3.3), encoded by B2904_orf2183.
- CO(2) + holo-[acyl-carrier protein] + 3-Ketopimeloyl-[acp] methyl ester <-> carboxyacetyl-[acyl-carrier protein] + Glutaryl-[acp] methyl ester in the intracellular. glutaryl-[acp]-methyl-ester:malonyl-[acyl-carrier protein] C-acyltransferase (decarboxylating) (EC 2.3.1.179, 2.3.1.41), encoded by B2904_orf840.
- CO(2) + holo-[acyl-carrier protein] + 3-Ketoglutaryl-[acp] methyl ester <-> carboxyacetyl-[acyl-carrier protein] + Malonyl-[acp] methyl ester in the intracellular. malonyl-[acyl-carrier protein]-methyl-ester:malonyl-[acyl-carrier protein] C-acyltransferase (EC 2.3.1.179, 2.3.1.41), encoded by B2904_orf840.
- 8-amino-7-oxononanoic acid zwitterion + S-adenosyl-L-methionine <-> 7,8-diaminononanoate cation + S-adenosyl-4-methylthio-2-oxobutanoate in the intracellular. S-Adenosyl-L-methionine:8-amino-7-oxononanoate aminotransferase (EC 2.6.1.62), encoded by B2904_orf2184.
- H(+) + NADPH + 3-Ketoglutaryl-[acp] methyl ester <-> NADP(+) + 3-Hydroxyglutaryl-[acp] methyl ester in the intracellular. 3-hydroxyglutaryl-[acp]-methyl-ester:NADP+ oxidoreductase (EC 1.1.1.100), encoded by B2904_orf838.
- H2O + Enoylglutaryl-[acp] methyl ester <-> 3-Hydroxyglutaryl-[acp] methyl ester in the intracellular. 3-hydroxyglutaryl-[acp]-methyl-ester hydro-lyase (EC 4.2.1.59), encoded by B2904_orf2158.
- H(+) + NADPH + 3-Ketopimeloyl-[acp] methyl ester <-> NADP(+) + 3-Hydroxypimeloyl-[acp] methyl ester in the intracellular. 3-hydroxypimeloyl-[acp]-methyl-ester:NADP+ oxidoreductase (EC 1.1.1.100), encoded by B2904_orf838.
- H2O + Enoylpimeloyl-[acp] methyl ester <-> 3-Hydroxypimeloyl-[acp] methyl ester in the intracellular. 3-hydroxypimeloyl-[acp]-methyl-ester hydro-lyase (EC 4.2.1.59), encoded by B2904_orf2158.

Genes: B2904_orf1697, B2904_orf2181, B2904_orf1819, B2904_orf2182, B2904_orf2183, B2904_orf2184, B2904_orf838, B2904_orf2158, B2904_orf840